# Fatty acid metabolism - Glaesserella parasuis ZJ0906
KEGG pathway hpaz01212
Organism: Glaesserella parasuis ZJ0906 (Prokaryotes > Bacteria > other Gammaproteobacteria > Glaesserella)
Derived from the reference map by orthology, which does not show that the pathway is active here.
Class: Pathway map

Fatty acid biosynthesis, elongation (module M00083, complete in this genome):
Step 1: Acetyl-[acyl-carrier protein] + Malonyl-[acyl-carrier protein] => Acetoacetyl-[acp]. Acetyl-[acyl-carrier protein] + Malonyl-[acyl-carrier protein] <=> Acetoacetyl-[acp] + CO2 + Acyl-carrier protein (R04355, EC 2.3.1.41). Catalysed by 3-oxoacyl-[acyl-carrier-protein] synthase I: K756_07960.
Step 2: Acetoacetyl-[acp] => (3R)-3-Hydroxybutanoyl-[acyl-carrier protein]. (3R)-3-Hydroxybutanoyl-[acyl-carrier protein] + NADP+ <=> Acetoacetyl-[acp] + NADPH + H+ (R04533, EC 1.1.1.100). Catalysed by 3-oxoacyl-[acyl-carrier protein] reductase: fabG (K756_01715).
Step 3: (3R)-3-Hydroxybutanoyl-[acyl-carrier protein] => But-2-enoyl-[acyl-carrier protein]. (3R)-3-Hydroxybutanoyl-[acyl-carrier protein] <=> But-2-enoyl-[acyl-carrier protein] + H2O (R04428, EC 4.2.1.59). Catalysed by 3-hydroxyacyl-[acyl-carrier protein] dehydratase / trans-2-decenoyl-[acyl-carrier protein] isomerase: K756_07480; 3-hydroxyacyl-[acyl-carrier-protein] dehydratase: fabZ (K756_00320).
Step 4: But-2-enoyl-[acyl-carrier protein] => Butyryl-[acp]. Butyryl-[acp] + NAD+ <=> But-2-enoyl-[acyl-carrier protein] + NADH + H+ (R04429, EC 1.3.1.9). Catalysed by enoyl-[acyl-carrier protein] reductase I: K756_03325. Alternatively: Butyryl-[acp] + NADP+ <=> But-2-enoyl-[acyl-carrier protein] + NADPH + H+ (R04430, EC 1.3.1.10). Catalysed by enoyl-[acyl-carrier protein] reductase I: K756_03325.
Step 5: Butyryl-[acp] + Malonyl-[acyl-carrier protein] => 3-Oxohexanoyl-[acp]. Butyryl-[acp] + Malonyl-[acyl-carrier protein] <=> 3-Oxohexanoyl-[acp] + CO2 + Acyl-carrier protein (R04952, EC 2.3.1.41). Catalysed by 3-oxoacyl-[acyl-carrier-protein] synthase I: K756_07960.
Step 6: 3-Oxohexanoyl-[acp] => (3R)-3-Hydroxyhexanoyl-[acyl-carrier protein]. (3R)-3-Hydroxyhexanoyl-[acyl-carrier protein] + NADP+ <=> 3-Oxohexanoyl-[acp] + NADPH + H+ (R04953, EC 1.1.1.100). Catalysed by 3-oxoacyl-[acyl-carrier protein] reductase: fabG.
Step 7: (3R)-3-Hydroxyhexanoyl-[acyl-carrier protein] => trans-Hex-2-enoyl-[acp]. (3R)-3-Hydroxyhexanoyl-[acyl-carrier protein] <=> trans-Hex-2-enoyl-[acp] + H2O (R04954, EC 4.2.1.59). Catalysed by 3-hydroxyacyl-[acyl-carrier protein] dehydratase / trans-2-decenoyl-[acyl-carrier protein] isomerase: K756_07480; 3-hydroxyacyl-[acyl-carrier-protein] dehydratase: fabZ.
Step 8: trans-Hex-2-enoyl-[acp] => Hexanoyl-[acp]. Hexanoyl-[acp] + NAD+ <=> trans-Hex-2-enoyl-[acp] + NADH + H+ (R04955, EC 1.3.1.9). Catalysed by enoyl-[acyl-carrier protein] reductase I: K756_03325. Alternatively: Hexanoyl-[acp] + NADP+ <=> trans-Hex-2-enoyl-[acp] + NADPH + H+ (R04956, EC 1.3.1.10). Catalysed by enoyl-[acyl-carrier protein] reductase I: K756_03325.
Step 9: Hexanoyl-[acp] + Malonyl-[acyl-carrier protein] => 3-Oxooctanoyl-[acp]. Hexanoyl-[acp] + Malonyl-[acyl-carrier protein] <=> 3-Oxooctanoyl-[acp] + CO2 + Acyl-carrier protein (R04957, EC 2.3.1.41). Catalysed by 3-oxoacyl-[acyl-carrier-protein] synthase I: K756_07960.
Step 10: 3-Oxooctanoyl-[acp] => (3R)-3-Hydroxyoctanoyl-[acyl-carrier protein]. (3R)-3-Hydroxyoctanoyl-[acyl-carrier protein] + NADP+ <=> 3-Oxooctanoyl-[acp] + NADPH + H+ (R04536, EC 1.1.1.100). Catalysed by 3-oxoacyl-[acyl-carrier protein] reductase: fabG.
Step 11: (3R)-3-Hydroxyoctanoyl-[acyl-carrier protein] => trans-Oct-2-enoyl-[acp]. (3R)-3-Hydroxyoctanoyl-[acyl-carrier protein] <=> trans-Oct-2-enoyl-[acp] + H2O (R04537, EC 4.2.1.59). Catalysed by 3-hydroxyacyl-[acyl-carrier protein] dehydratase / trans-2-decenoyl-[acyl-carrier protein] isomerase: K756_07480; 3-hydroxyacyl-[acyl-carrier-protein] dehydratase: fabZ.
Step 12: trans-Oct-2-enoyl-[acp] => Octanoyl-[acp]. Octanoyl-[acp] + NAD+ <=> trans-Oct-2-enoyl-[acp] + NADH + H+ (R04958, EC 1.3.1.9). Catalysed by enoyl-[acyl-carrier protein] reductase I: K756_03325. Alternatively: Octanoyl-[acp] + NADP+ <=> trans-Oct-2-enoyl-[acp] + NADPH + H+ (R04959, EC 1.3.1.10). Catalysed by enoyl-[acyl-carrier protein] reductase I: K756_03325.
Step 13: Octanoyl-[acp] + Malonyl-[acyl-carrier protein] => 3-Oxodecanoyl-[acp]. Octanoyl-[acp] + Malonyl-[acyl-carrier protein] <=> 3-Oxodecanoyl-[acp] + CO2 + Acyl-carrier protein (R04960, EC 2.3.1.41). Catalysed by 3-oxoacyl-[acyl-carrier-protein] synthase I: K756_07960.
Step 14: 3-Oxodecanoyl-[acp] => (3R)-3-Hydroxydecanoyl-[acyl-carrier protein]. (3R)-3-Hydroxydecanoyl-[acyl-carrier protein] + NADP+ <=> 3-Oxodecanoyl-[acp] + NADPH (R04534, EC 1.1.1.100). Catalysed by 3-oxoacyl-[acyl-carrier protein] reductase: fabG.
Step 15: (3R)-3-Hydroxydecanoyl-[acyl-carrier protein] => trans-Dec-2-enoyl-[acp]. (3R)-3-Hydroxydecanoyl-[acyl-carrier protein] <=> trans-Dec-2-enoyl-[acp] + H2O (R04535, EC 4.2.1.59). Catalysed by 3-hydroxyacyl-[acyl-carrier protein] dehydratase / trans-2-decenoyl-[acyl-carrier protein] isomerase: K756_07480; 3-hydroxyacyl-[acyl-carrier-protein] dehydratase: fabZ.
Step 16: trans-Dec-2-enoyl-[acp] => Decanoyl-[acp]. Decanoyl-[acp] + NAD+ <=> trans-Dec-2-enoyl-[acp] + NADH + H+ (R04961, EC 1.3.1.9). Catalysed by enoyl-[acyl-carrier protein] reductase I: K756_03325. Alternatively: Decanoyl-[acp] + NADP+ <=> trans-Dec-2-enoyl-[acp] + NADPH + H+ (R04962, EC 1.3.1.10). Catalysed by enoyl-[acyl-carrier protein] reductase I: K756_03325.
Step 17: Decanoyl-[acp] + Malonyl-[acyl-carrier protein] => 3-Oxododecanoyl-[acp]. Decanoyl-[acp] + Malonyl-[acyl-carrier protein] <=> 3-Oxododecanoyl-[acp] + CO2 + Acyl-carrier protein (R04963, EC 2.3.1.41). Catalysed by 3-oxoacyl-[acyl-carrier-protein] synthase I: K756_07960.
Step 18: 3-Oxododecanoyl-[acp] => (3R)-3-Hydroxydodecanoyl-[acyl-carrier protein]. (3R)-3-Hydroxydodecanoyl-[acyl-carrier protein] + NADP+ <=> 3-Oxododecanoyl-[acp] + NADPH + H+ (R04964, EC 1.1.1.100). Catalysed by 3-oxoacyl-[acyl-carrier protein] reductase: fabG.
Step 19: (3R)-3-Hydroxydodecanoyl-[acyl-carrier protein] => trans-Dodec-2-enoyl-[acp]. (3R)-3-Hydroxydodecanoyl-[acyl-carrier protein] <=> trans-Dodec-2-enoyl-[acp] + H2O (R04965, EC 4.2.1.59). Catalysed by 3-hydroxyacyl-[acyl-carrier protein] dehydratase / trans-2-decenoyl-[acyl-carrier protein] isomerase: K756_07480; 3-hydroxyacyl-[acyl-carrier-protein] dehydratase: fabZ.
Step 20: trans-Dodec-2-enoyl-[acp] => Dodecanoyl-[acyl-carrier protein]. Dodecanoyl-[acyl-carrier protein] + NAD+ <=> trans-Dodec-2-enoyl-[acp] + NADH + H+ (R04724, EC 1.3.1.9). Catalysed by enoyl-[acyl-carrier protein] reductase I: K756_03325. Alternatively: Dodecanoyl-[acyl-carrier protein] + NADP+ <=> trans-Dodec-2-enoyl-[acp] + NADPH + H+ (R04725, EC 1.3.1.10). Catalysed by enoyl-[acyl-carrier protein] reductase I: K756_03325.
Step 21: Dodecanoyl-[acyl-carrier protein] + Malonyl-[acyl-carrier protein] => 3-Oxotetradecanoyl-[acp]. Dodecanoyl-[acyl-carrier protein] + Malonyl-[acyl-carrier protein] <=> 3-Oxotetradecanoyl-[acp] + CO2 + Acyl-carrier protein (R04726, EC 2.3.1.41). Catalysed by 3-oxoacyl-[acyl-carrier-protein] synthase I: K756_07960.
Step 22: 3-Oxotetradecanoyl-[acp] => (3R)-3-Hydroxytetradecanoyl-[acyl-carrier protein]. (3R)-3-Hydroxytetradecanoyl-[acyl-carrier protein] + NADP+ <=> 3-Oxotetradecanoyl-[acp] + NADPH + H+ (R04566, EC 1.1.1.100). Catalysed by 3-oxoacyl-[acyl-carrier protein] reductase: fabG.
Step 23: (3R)-3-Hydroxytetradecanoyl-[acyl-carrier protein] => trans-Tetradec-2-enoyl-[acp]. (3R)-3-Hydroxytetradecanoyl-[acyl-carrier protein] <=> trans-Tetradec-2-enoyl-[acp] + H2O (R04568, EC 4.2.1.59). Catalysed by 3-hydroxyacyl-[acyl-carrier protein] dehydratase / trans-2-decenoyl-[acyl-carrier protein] isomerase: K756_07480; 3-hydroxyacyl-[acyl-carrier-protein] dehydratase: fabZ.
Step 24: trans-Tetradec-2-enoyl-[acp] => Tetradecanoyl-[acp]. Tetradecanoyl-[acp] + NAD+ <=> trans-Tetradec-2-enoyl-[acp] + NADH + H+ (R04966, EC 1.3.1.9). Catalysed by enoyl-[acyl-carrier protein] reductase I: K756_03325. Alternatively: Tetradecanoyl-[acp] + NADP+ <=> trans-Tetradec-2-enoyl-[acp] + NADPH + H+ (R04967, EC 1.3.1.10). Catalysed by enoyl-[acyl-carrier protein] reductase I: K756_03325.
Step 25: Tetradecanoyl-[acp] + Malonyl-[acyl-carrier protein] => 3-Oxohexadecanoyl-[acp]. Tetradecanoyl-[acp] + Malonyl-[acyl-carrier protein] <=> 3-Oxohexadecanoyl-[acp] + CO2 + Acyl-carrier protein (R04968, EC 2.3.1.41). Catalysed by 3-oxoacyl-[acyl-carrier-protein] synthase I: K756_07960.
Step 26: 3-Oxohexadecanoyl-[acp] => (3R)-3-Hydroxypalmitoyl-[acyl-carrier protein]. (3R)-3-Hydroxypalmitoyl-[acyl-carrier protein] + NADP+ <=> 3-Oxohexadecanoyl-[acp] + NADPH + H+ (R04543, EC 1.1.1.100). Catalysed by 3-oxoacyl-[acyl-carrier protein] reductase: fabG.
Step 27: (3R)-3-Hydroxypalmitoyl-[acyl-carrier protein] => trans-Hexadec-2-enoyl-[acp]. (3R)-3-Hydroxypalmitoyl-[acyl-carrier protein] <=> trans-Hexadec-2-enoyl-[acp] + H2O (R04544, EC 4.2.1.59). Catalysed by 3-hydroxyacyl-[acyl-carrier protein] dehydratase / trans-2-decenoyl-[acyl-carrier protein] isomerase: K756_07480; 3-hydroxyacyl-[acyl-carrier-protein] dehydratase: fabZ.
Step 28: trans-Hexadec-2-enoyl-[acp] => Hexadecanoyl-[acp]. Hexadecanoyl-[acp] + NAD+ <=> trans-Hexadec-2-enoyl-[acp] + NADH + H+ (R04969, EC 1.3.1.9). Catalysed by enoyl-[acyl-carrier protein] reductase I: K756_03325. Alternatively: Hexadecanoyl-[acp] + NADP+ <=> trans-Hexadec-2-enoyl-[acp] + NADPH + H+ (R04970, EC 1.3.1.10). Catalysed by enoyl-[acyl-carrier protein] reductase I: K756_03325.

Fatty acid biosynthesis, initiation (module M00082, complete in this genome):
Step 1: Acetyl-CoA => Malonyl-CoA. ATP + Acetyl-CoA + HCO3- <=> ADP + Orthophosphate + Malonyl-CoA (R00742, EC 6.4.1.2). Catalysed by acetyl-CoA carboxylase, biotin carboxylase subunit: K756_00225; acetyl-CoA carboxylase carboxyl transferase subunit alpha: K756_08550; acetyl-CoA carboxylase carboxyl transferase subunit beta: K756_04430; acetyl-CoA carboxylase biotin carboxyl carrier protein: K756_00220.
Step 2: Malonyl-CoA => Malonyl-[acyl-carrier protein]. Malonyl-CoA + Acyl-carrier protein <=> CoA + Malonyl-[acyl-carrier protein] (R01626, EC 2.3.1.39). Catalysed by [acyl-carrier-protein] S-malonyltransferase: K756_01710.
Step 3: From the substrate of step 1: Acetyl-CoA => Acetyl-[acyl-carrier protein]. Reaction R01624. No gene is listed for this step.
Step 4: Acetyl-[acyl-carrier protein] + Malonyl-[acyl-carrier protein] => Acetoacetyl-[acp]. Reaction R04355 (K756_07960), as in step 1 of module M00083.
- Alternative to steps 3-4: Acetyl-CoA + Malonyl-[acyl-carrier protein] => Acetoacetyl-[acp]. Acetyl-CoA + Malonyl-[acyl-carrier protein] <=> Acetoacetyl-[acp] + CoA + CO2 (R10707, EC 2.3.1.180). Catalysed by 3-oxoacyl-[acyl-carrier-protein] synthase III: K756_10315.

beta-Oxidation (module M00087, partly present):
Step 1: Palmitoyl-CoA => trans-Hexadec-2-enoyl-CoA. Reaction R01279. No gene is listed for this step.
Step 2: trans-Hexadec-2-enoyl-CoA <=> (S)-3-Hydroxyhexadecanoyl-CoA. (S)-3-Hydroxyhexadecanoyl-CoA <=> trans-Hexadec-2-enoyl-CoA + H2O (R04738, EC 4.2.1.17). Catalysed by 3-hydroxyacyl-CoA dehydrogenase / enoyl-CoA hydratase / 3-hydroxybutyryl-CoA epimerase: K756_05955.
Step 3: (S)-3-Hydroxyhexadecanoyl-CoA <=> 3-Oxopalmitoyl-CoA. (S)-3-Hydroxyhexadecanoyl-CoA + NAD+ <=> 3-Oxopalmitoyl-CoA + NADH + H+ (R04737, EC 1.1.1.35). Catalysed by 3-hydroxyacyl-CoA dehydrogenase / enoyl-CoA hydratase / 3-hydroxybutyryl-CoA epimerase: K756_05955.
Step 4: 3-Oxopalmitoyl-CoA <=> Tetradecanoyl-CoA + Acetyl-CoA. Tetradecanoyl-CoA + Acetyl-CoA <=> CoA + 3-Oxopalmitoyl-CoA (R03991, EC 2.3.1.16). Catalysed by acetyl-CoA acyltransferase: K756_05960.
Step 5: Tetradecanoyl-CoA => trans-Tetradec-2-enoyl-CoA. Reaction R03990. No gene is listed for this step.
Step 6: trans-Tetradec-2-enoyl-CoA <=> (S)-3-Hydroxytetradecanoyl-CoA. (S)-3-Hydroxytetradecanoyl-CoA <=> trans-Tetradec-2-enoyl-CoA + H2O (R04740, EC 4.2.1.17). Catalysed by 3-hydroxyacyl-CoA dehydrogenase / enoyl-CoA hydratase / 3-hydroxybutyryl-CoA epimerase: K756_05955.
Step 7: (S)-3-Hydroxytetradecanoyl-CoA <=> 3-Oxotetradecanoyl-CoA. (S)-3-Hydroxytetradecanoyl-CoA + NAD+ <=> 3-Oxotetradecanoyl-CoA + NADH (R04739, EC 1.1.1.35). Catalysed by 3-hydroxyacyl-CoA dehydrogenase / enoyl-CoA hydratase / 3-hydroxybutyryl-CoA epimerase: K756_05955.
Step 8: 3-Oxotetradecanoyl-CoA <=> Lauroyl-CoA + Acetyl-CoA. Lauroyl-CoA + Acetyl-CoA <=> CoA + 3-Oxotetradecanoyl-CoA (R03858, EC 2.3.1.16). Catalysed by acetyl-CoA acyltransferase: K756_05960.
Step 9: Lauroyl-CoA => 2-trans-Dodecenoyl-CoA. Reaction R03857. No gene is listed for this step.
Step 10: 2-trans-Dodecenoyl-CoA <=> (S)-3-Hydroxydodecanoyl-CoA. (S)-3-Hydroxydodecanoyl-CoA <=> 2-trans-Dodecenoyl-CoA + H2O (R04170, EC 4.2.1.17). Catalysed by 3-hydroxyacyl-CoA dehydrogenase / enoyl-CoA hydratase / 3-hydroxybutyryl-CoA epimerase: K756_05955.
Step 11: (S)-3-Hydroxydodecanoyl-CoA <=> 3-Oxododecanoyl-CoA. (S)-3-Hydroxydodecanoyl-CoA + NAD+ <=> 3-Oxododecanoyl-CoA + NADH + H+ (R04741, EC 1.1.1.35). Catalysed by 3-hydroxyacyl-CoA dehydrogenase / enoyl-CoA hydratase / 3-hydroxybutyryl-CoA epimerase: K756_05955.
Step 12: 3-Oxododecanoyl-CoA <=> Decanoyl-CoA + Acetyl-CoA. Decanoyl-CoA + Acetyl-CoA <=> CoA + 3-Oxododecanoyl-CoA (R04742, EC 2.3.1.16). Catalysed by acetyl-CoA acyltransferase: K756_05960.
Step 13: Decanoyl-CoA => trans-Dec-2-enoyl-CoA. Reaction R04754. No gene is listed for this step.
Step 14: trans-Dec-2-enoyl-CoA <=> (S)-Hydroxydecanoyl-CoA. (S)-Hydroxydecanoyl-CoA <=> trans-Dec-2-enoyl-CoA + H2O (R04744, EC 4.2.1.17). Catalysed by 3-hydroxyacyl-CoA dehydrogenase / enoyl-CoA hydratase / 3-hydroxybutyryl-CoA epimerase: K756_05955.
Step 15: (S)-Hydroxydecanoyl-CoA <=> 3-Oxodecanoyl-CoA. Reaction R04743. No gene is listed for this step.
Step 16: 3-Oxodecanoyl-CoA <=> Octanoyl-CoA + Acetyl-CoA. Octanoyl-CoA + Acetyl-CoA <=> CoA + 3-Oxodecanoyl-CoA (R03778, EC 2.3.1.16). Catalysed by acetyl-CoA acyltransferase: K756_05960.
Step 17: Octanoyl-CoA => trans-Oct-2-enoyl-CoA. Reaction R03777. No gene is listed for this step.
Step 18: trans-Oct-2-enoyl-CoA <=> (S)-3-Hydroxyoctanoyl-CoA. (S)-3-Hydroxyoctanoyl-CoA <=> trans-Oct-2-enoyl-CoA + H2O (R04746, EC 4.2.1.17). Catalysed by 3-hydroxyacyl-CoA dehydrogenase / enoyl-CoA hydratase / 3-hydroxybutyryl-CoA epimerase: K756_05955.
Step 19: (S)-3-Hydroxyoctanoyl-CoA <=> 3-Oxooctanoyl-CoA. (S)-3-Hydroxyoctanoyl-CoA + NAD+ <=> 3-Oxooctanoyl-CoA + NADH + H+ (R04745, EC 1.1.1.35). Catalysed by 3-hydroxyacyl-CoA dehydrogenase / enoyl-CoA hydratase / 3-hydroxybutyryl-CoA epimerase: K756_05955.
Step 20: 3-Oxooctanoyl-CoA <=> Hexanoyl-CoA + Acetyl-CoA. Hexanoyl-CoA + Acetyl-CoA <=> CoA + 3-Oxooctanoyl-CoA (R04747, EC 2.3.1.16). Catalysed by acetyl-CoA acyltransferase: K756_05960.
Step 21: Hexanoyl-CoA => trans-Hex-2-enoyl-CoA. Reaction R04751. No gene is listed for this step.
Step 22: trans-Hex-2-enoyl-CoA <=> (S)-Hydroxyhexanoyl-CoA. (S)-Hydroxyhexanoyl-CoA <=> trans-Hex-2-enoyl-CoA + H2O (R04749, EC 4.2.1.17). Catalysed by 3-hydroxyacyl-CoA dehydrogenase / enoyl-CoA hydratase / 3-hydroxybutyryl-CoA epimerase: K756_05955.
Step 23: (S)-Hydroxyhexanoyl-CoA <=> 3-Oxohexanoyl-CoA. (S)-Hydroxyhexanoyl-CoA + NAD+ <=> 3-Oxohexanoyl-CoA + NADH + H+ (R04748, EC 1.1.1.35). Catalysed by 3-hydroxyacyl-CoA dehydrogenase / enoyl-CoA hydratase / 3-hydroxybutyryl-CoA epimerase: K756_05955.
Step 24: 3-Oxohexanoyl-CoA <=> Butanoyl-CoA + Acetyl-CoA. Acetyl-CoA + Butanoyl-CoA <=> CoA + 3-Oxohexanoyl-CoA (R01177, EC 2.3.1.16). Catalysed by acetyl-CoA acyltransferase: K756_05960.
Step 25: Butanoyl-CoA <=> Crotonoyl-CoA. Reaction R01175. No gene is listed for this step.
Step 26: Crotonoyl-CoA <=> (S)-3-Hydroxybutanoyl-CoA. (S)-3-Hydroxybutanoyl-CoA <=> Crotonoyl-CoA + H2O (R03026, EC 4.2.1.17). Catalysed by 3-hydroxyacyl-CoA dehydrogenase / enoyl-CoA hydratase / 3-hydroxybutyryl-CoA epimerase: K756_05955.
Step 27: (S)-3-Hydroxybutanoyl-CoA <=> Acetoacetyl-CoA. (S)-3-Hydroxybutanoyl-CoA + NAD+ <=> Acetoacetyl-CoA + NADH + H+ (R01975, EC 1.1.1.35). Catalysed by 3-hydroxyacyl-CoA dehydrogenase / enoyl-CoA hydratase / 3-hydroxybutyryl-CoA epimerase: K756_05955.
Step 28: Acetoacetyl-CoA <=> Acetyl-CoA. 2 Acetyl-CoA <=> CoA + Acetoacetyl-CoA (R00238, EC 2.3.1.16). Catalysed by acetyl-CoA acyltransferase: K756_05960.

Further reactions:
- Hexadecanoic acid => Palmitoyl-CoA. ATP + Hexadecanoic acid + CoA <=> AMP + Palmitoyl-CoA + Diphosphate (R01280, EC 6.2.1.3). Catalysed by long-chain-fatty-acid---CoA ligase: K756_05450, K756_11415.
- Hexadecanoyl-[acp] => 3-Oxostearoyl-[acp]. Hexadecanoyl-[acp] + Malonyl-[acyl-carrier protein] <=> 3-Oxostearoyl-[acp] + Acyl-carrier protein + CO2 (R07762, EC 2.3.1.41). Catalysed by 3-oxoacyl-[acyl-carrier-protein] synthase I: K756_07960.
- 3-Oxostearoyl-[acp] => (3R)-3-Hydroxyoctadecanoyl-[acyl-carrier protein]. 3-Oxostearoyl-[acp] + NADPH + H+ <=> (3R)-3-Hydroxyoctadecanoyl-[acyl-carrier protein] + NADP+ (R07763, EC 1.1.1.100). Catalysed by 3-oxoacyl-[acyl-carrier protein] reductase: fabG.
- (3R)-3-Hydroxyoctadecanoyl-[acyl-carrier protein] => (2E)-Octadecenoyl-[acp]. (3R)-3-Hydroxyoctadecanoyl-[acyl-carrier protein] <=> (2E)-Octadecenoyl-[acp] + H2O (R07764, EC 2.3.1.-, 4.2.1.-). Catalysed by 3-hydroxyacyl-[acyl-carrier-protein] dehydratase: fabZ.
- (2E)-Octadecenoyl-[acp] => Octadecanoyl-[acyl-carrier protein]. (2E)-Octadecenoyl-[acp] + NADH + H+ <=> Octadecanoyl-[acyl-carrier protein] + NAD+ (R07765, EC 1.3.1.9). Catalysed by enoyl-[acyl-carrier protein] reductase I: K756_03325.

Modules complete in this genome:
- beta-Oxidation, acyl-CoA synthesis (M00086)
- Fatty acid biosynthesis, initiation (M00082)
- Fatty acid biosynthesis, elongation (M00083)

Related pathways:
- Citrate cycle (TCA cycle)
